Peptidoglycan biosynthesis in Aggregatibacter actinomycetemcomitans
Subsystem of 714.700 (emmamglass/ProbioticsAndWomensHealth), a genome-scale metabolic model of Aggregatibacter actinomycetemcomitans. It holds 8 reactions and 7 genes.
The model file names no subsystems; reactions are grouped by the subsystem or pathway that their identifiers have in BiGG, VMH, KEGG or MetaCyc, so a group may be only a fragment of its pathway.
The model names genes by KEGG entries, such as halk:CUU95_12670. These are probably homologs, not this organism's own genes.

1. Udp-N-Acetylmuramoyl-L-Alanyl-D-Glutamyl-L-Lysine:Alanyl-D-Alanine Ligase (Adp-Forming) (rxn03140_c), EC 6.3.2.10
   UDP-N-acetylmuramoyl-L-alanyl-D-glutamyl-L-lysine + ATP + Ala-Ala <-> UDP-N-acetylmuramoyl-L-alanyl-D-glutamyl-L-lysyl-D-alanyl-D-alanine + ADP + Phosphate + H+  (cytosol)
   Genes: halk:CUU95_12670 or thu:AC731_011185 or aan:D7S_01477 or hmo:HM1_1592

2. Undecaprenyl-diphosphate phosphohydrolase (rxn03901_c), EC 3.6.1.27
   Bactoprenyl diphosphate + H2O -> Phosphate + 2 H+ + Undecaprenylphosphate  (cytosol)

3. Udpmurac(Oyl-L-Ala-D-Gamma-Glu-L-Lys-D-Ala-D-Ala):Undecaprenyl-Phosphate Phospho-N-Acetylmuramoyl-Pentapeptide-Transferase (rxn03903_c), EC 2.7.8.13
   Undecaprenylphosphate + UDPMurAc(oyl-L-Ala-D-gamma-Glu-L-Lys-D-Ala-D-Ala) <-> MurAc(oyl-L-Ala-D-gamma-Glu-L-Lys-D-Ala-D-Ala)-diphospho- undecaprenol + UMP  (cytosol)
   Genes: aat:D11S_0783

4. Udp-N-Acetylmuramoyl-L-Alanyl-Gamma-D-Glutamyl-Meso-2,6-Diaminopimeloyl-D-Alanyl-D-Alanine:Undecaprenyl-Phosphate Phospho-N-Acetylmuramoyl-Pentapeptide-Transferase (rxn03904_c), EC 2.7.8.13
   Undecaprenylphosphate + UDP-N-acetylmuramoyl-L-alanyl-D-glutamyl-6-carboxy-L-lysyl-D-alanyl- D-alanine <-> UMP + Undecaprenyl-diphospho-N-acetylmuramoyl-L-alanyl-D-glutamyl-meso-2-6-diaminopimeloyl-D-alanyl-D-alanine  (cytosol)
   Genes: aat:D11S_0783

5. Udp-N-Acetyl-D-Glucosamine:Undecaprenyl-Diphospho-N-Acetylmuramoyl-L-Alanyl-Gamma-D-Glutamyl-Meso-2,6-Diaminopimeloyl-D-Alanyl-D-Alanine 4-Beta-N-Acetylglucosaminlytransferase (rxn03408_c), EC 2.4.1.227
   Undecaprenyl-diphospho-N-acetylmuramoyl-L-alanyl-D-glutamyl-meso-2-6-diaminopimeloyl-D-alanyl-D-alanine + UDP-N-acetylglucosamine <-> Undecaprenyl-diphospho-N-acetylmuramoyl--N-acetylglucosamine-L-ala-D-glu-meso-2-6-diaminopimeloyl-D-ala-D-ala + UDP  (cytosol)
   Genes: lxy:O159_16300 or aao:ANH9381_1112

6. Udp-N-Acetyl-D-Glucosamine:N-Acetyl-Alpha-D-Muramyl(Oyl-L-Ala-Gamma-D-Glu-L-Lys-D-Ala-D-Ala)-Diphosphoundecaprenol 4-Beta-N-Acetylglucosaminlytransferase (rxn03933_c), EC 2.4.1.227
   MurAc(oyl-L-Ala-D-gamma-Glu-L-Lys-D-Ala-D-Ala)-diphospho- undecaprenol + UDP-N-acetylglucosamine <-> Undecaprenyl-diphospho-N-acetylmuramoyl-(N-acetylglucosamine)-L-alanyl-gamma-D-glutamyl-L-lysyl-D-alanyl-D-alanine + UDP  (cytosol)
   Genes: lxy:O159_16300 or aao:ANH9381_1112

7. UDP-N-acetylmuramoyl-L-alanyl-D-glutamate:L-lysine ligase (rxn02010_c), EC 6.3.2.7
   ATP + L-Lysine + UDP-N-acetylmuramoyl-L-alanyl-D-glutamate -> UDP-N-acetylmuramoyl-L-alanyl-gamma-D-glutamyl-L-lysine + ADP + Phosphate + H+  (cytosol)

8. UDP-N-acetylmuramoyl-L-alanyl-D-glutamyl-L-lysine:alanyl-D-alanine (rxn03141_c), EC 6.3.2.10
   ATP + Ala-Ala + UDP-N-acetylmuramoyl-L-alanyl-gamma-D-glutamyl-L-lysine -> UDPMurAc(oyl-L-Ala-D-gamma-Glu-L-Lys-D-Ala-D-Ala) + ADP + Phosphate + H+  (cytosol)

Genes: halk:CUU95_12670, thu:AC731_011185, aan:D7S_01477, hmo:HM1_1592, lxy:O159_16300, aao:ANH9381_1112, aat:D11S_0783